Limonene and pinene degradation - Sphingopyxis sp. USTB-05
KEGG pathway spus00903
Organism: Sphingopyxis sp. USTB-05 (Prokaryotes > Bacteria > Alphaproteobacteria > Sphingopyxis)
Projected from a reference pathway through KEGG orthologs, so not all of it need apply to this organism.
Only part of this genome's gene assignments is listed here.
Class: Metabolism > Metabolism of terpenoids and polyketides

Reactions:
Perillyl aldehyde => Perillic acid. Perillyl aldehyde + H2O + NAD+ <=> Perillic acid + NADH + H+ (R06366, EC 1.2.1.3). Catalysed by aldehyde dehydrogenase (NAD+): KEC45_01410, KEC45_16300.
